Pathway: Lipoic acid metabolism - Yersinia pestis PBM19
KEGG pathway ypw00785
Organism: Yersinia pestis PBM19 (Prokaryotes > Bacteria > Enterobacteria > Yersinia)
Genes are placed on KEGG's reference pathway by orthology. The organism may not use every step.
Class: Metabolism > Metabolism of cofactors and vitamins

[Pyruvate oxidation, pyruvate => acetyl-CoA (module M00307, complete in this genome)]
1) Pyruvate + Thiamin diphosphate => 2-(alpha-Hydroxyethyl)thiamine diphosphate. Pyruvate + Thiamin diphosphate <=> 2-(alpha-Hydroxyethyl)thiamine diphosphate + CO2 (R00014, EC 1.2.4.1). Catalysed by pyruvate dehydrogenase E1 component: aceE (CH59_2629).
2) 2-(alpha-Hydroxyethyl)thiamine diphosphate + Enzyme N6-(lipoyl)lysine <=> [Dihydrolipoyllysine-residue acetyltransferase] S-acetyldihydrolipoyllysine + Thiamin diphosphate (R03270, EC 1.2.4.1). Catalysed by pyruvate dehydrogenase E1 component: aceE.
3) [Dihydrolipoyllysine-residue acetyltransferase] S-acetyldihydrolipoyllysine => Acetyl-CoA + Enzyme N6-(dihydrolipoyl)lysine. Acetyl-CoA + Enzyme N6-(dihydrolipoyl)lysine <=> CoA + [Dihydrolipoyllysine-residue acetyltransferase] S-acetyldihydrolipoyllysine (R02569, EC 2.3.1.12). Catalysed by pyruvate dehydrogenase E2 component (dihydrolipoyllysine-residue acetyltransferase): aceF (CH59_2630).
- Alternative to steps 1-3: Pyruvate => Acetyl-CoA. Pyruvate + CoA + NAD+ <=> Acetyl-CoA + CO2 + NADH + H+ (R00209, EC 1.2.1.104). Catalysed by pyruvate dehydrogenase E1 component: aceE; dihydrolipoyl dehydrogenase: CH59_1864, lpdA (CH59_2631); pyruvate dehydrogenase E2 component (dihydrolipoyllysine-residue acetyltransferase): aceF. Alternatively: 2 Reduced ferredoxin + Acetyl-CoA + CO2 + 2 H+ <=> 2 Oxidized ferredoxin + Pyruvate + CoA (R01196, EC 1.2.7.1). Catalysed by pyruvate-ferredoxin/flavodoxin oxidoreductase: nifJ (CH59_4164). Alternatively: Pyruvate + CoA + Oxidized flavodoxin <=> Acetyl-CoA + CO2 + Reduced flavodoxin (R10866, EC 1.2.8.1). Catalysed by pyruvate-ferredoxin/flavodoxin oxidoreductase: nifJ.
4) Enzyme N6-(dihydrolipoyl)lysine <=> Enzyme N6-(lipoyl)lysine. Enzyme N6-(dihydrolipoyl)lysine + NAD+ <=> Enzyme N6-(lipoyl)lysine + NADH + H+ (R07618, EC 1.8.1.4). Catalysed by dihydrolipoyl dehydrogenase: CH59_1864, lpdA.

[Lipoic acid biosynthesis, plants and bacteria, octanoyl-ACP => dihydrolipoyl-E2/H (module M00881, complete in this genome)]
1) Octanoyl-[acp] => [Lipoyl-carrier protein E2]-N6-octanoyl-L-lysine. Octanoyl-[acp] + Lipoyl-carrier protein E2 <=> [Lipoyl-carrier protein E2]-N6-octanoyl-L-lysine + Acyl-carrier protein (R12427, EC 2.3.1.181). Catalysed by lipoyl(octanoyl) transferase: lipB (CH59_3472).
2) [Lipoyl-carrier protein E2]-N6-octanoyl-L-lysine => Enzyme N6-(dihydrolipoyl)lysine. [Lipoyl-carrier protein E2]-N6-octanoyl-L-lysine + [Fe-S] cluster scaffold protein carrying a [4Fe-4S]2+ cluster + 2 S-Adenosyl-L-methionine + 2 Reduced [2Fe-2S] ferredoxin + 8 H+ <=> Enzyme N6-(dihydrolipoyl)lysine + [Fe-S] cluster scaffold protein + 2 Hydrogen sulfide + 4 Fe2+ + 2 L-Methionine + 2 5'-Deoxyadenosine + 2 Oxidized [2Fe-2S] ferredoxin (R12423, EC 2.8.1.8). Catalysed by lipoyl synthase: lipA (CH59_3471).
3) From the substrate of step 1: Octanoyl-[acp] => [Glycine cleavage system H]-N6-octanoyl-L-lysine. Octanoyl-[acp] + Glycine cleavage system H <=> [Glycine cleavage system H]-N6-octanoyl-L-lysine + Acyl-carrier protein (R12428, EC 2.3.1.181). Catalysed by lipoyl(octanoyl) transferase: lipB.
4) [Glycine cleavage system H]-N6-octanoyl-L-lysine => Dihydrolipoylprotein. [Glycine cleavage system H]-N6-octanoyl-L-lysine + [Fe-S] cluster scaffold protein carrying a [4Fe-4S]2+ cluster + 2 S-Adenosyl-L-methionine + 2 Reduced [2Fe-2S] ferredoxin + 8 H+ <=> Dihydrolipoylprotein + [Fe-S] cluster scaffold protein + 2 Hydrogen sulfide + 4 Fe2+ + 2 L-Methionine + 2 5'-Deoxyadenosine + 2 Oxidized [2Fe-2S] ferredoxin (R12424, EC 2.8.1.8). Catalysed by lipoyl synthase: lipA.

[Glycine cleavage system (module M00621, complete in this genome)]
1) Glycine + Lipoylprotein <=> [Protein]-S8-aminomethyldihydrolipoyllysine + CO2 (R03425, EC 1.4.4.2). Catalysed by glycine cleavage system P protein (glycine dehydrogenase): gcvP (CH59_959).
2) [Protein]-S8-aminomethyldihydrolipoyllysine + Tetrahydrofolate <=> Dihydrolipoylprotein + 5,10-Methylenetetrahydrofolate + Ammonia (R04125, EC 2.1.2.10). Catalysed by glycine cleavage system T protein (aminomethyltransferase): gcvT (CH59_957).
3) Dihydrolipoylprotein <=> Lipoylprotein. Dihydrolipoylprotein + NAD+ <=> Lipoylprotein + NADH + H+ (R03815, EC 1.8.1.4). Catalysed by dihydrolipoyl dehydrogenase: CH59_1864, lpdA.
4) From the substrate of step 2: Glycine + Tetrahydrofolate => Ammonia + 5,10-Methylenetetrahydrofolate. Glycine + Tetrahydrofolate + NAD+ <=> 5,10-Methylenetetrahydrofolate + Ammonia + CO2 + NADH + H+ (R01221, EC 1.4.1.27). Catalysed by glycine cleavage system P protein (glycine dehydrogenase): gcvP; dihydrolipoyl dehydrogenase: CH59_1864, lpdA; glycine cleavage system T protein (aminomethyltransferase): gcvT; glycine cleavage system H protein: gcvH (CH59_958).

[Further reactions]
- 2-Oxoglutarate + Thiamin diphosphate => 3-Carboxy-1-hydroxypropyl-ThPP. 2-Oxoglutarate + Thiamin diphosphate <=> 3-Carboxy-1-hydroxypropyl-ThPP + CO2 (R00621, EC 1.2.4.2). Catalysed by 2-oxoglutarate dehydrogenase E1 component: sucA (CH59_739).
- 3-Carboxy-1-hydroxypropyl-ThPP + Enzyme N6-(lipoyl)lysine <=> [Dihydrolipoyllysine-residue succinyltransferase] S-succinyldihydrolipoyllysine + Thiamin diphosphate (R03316, EC 1.2.4.2). Catalysed by 2-oxoglutarate dehydrogenase E1 component: sucA.
- (R)-Lipoate => Lipoyl-AMP. ATP + (R)-Lipoate <=> Diphosphate + Lipoyl-AMP (R07770, EC 6.3.1.20). Catalysed by lipoate---protein ligase: lplA (CH59_4248).
- Octanoic acid => [Lipoyl-carrier protein E2]-N6-octanoyl-L-lysine. ATP + Octanoic acid + Lipoyl-carrier protein E2 <=> [Lipoyl-carrier protein E2]-N6-octanoyl-L-lysine + AMP + Diphosphate (R12429, EC 6.3.1.20). Catalysed by lipoate---protein ligase: lplA.
- (R)-Lipoate => Lipoylprotein. ATP + (R)-Lipoate + Glycine cleavage system H <=> Lipoylprotein + AMP + Diphosphate (R12433, EC 6.3.1.20). Catalysed by lipoate---protein ligase: lplA.
- Dihydrolipoate => Dihydrolipoyl-AMP. ATP + Dihydrolipoate <=> Dihydrolipoyl-AMP + Diphosphate (R12434). Catalysed by lipoate---protein ligase: lplA.
- (R)-Lipoate => Enzyme N6-(lipoyl)lysine. ATP + (R)-Lipoate + Lipoyl-carrier protein E2 <=> Enzyme N6-(lipoyl)lysine + AMP + Diphosphate (R12449, EC 6.3.1.20). Catalysed by lipoate---protein ligase: lplA.

[Modules complete in this genome]
- Glycine cleavage system (M00621)
- Pyruvate oxidation, pyruvate => acetyl-CoA (M00307)
- Lipoic acid biosynthesis, plants and bacteria, octanoyl-ACP => dihydrolipoyl-E2/H (M00881)
